Tetracycline biosynthesis in Chitinophaga pinensis (strain ATCC 43595 / DSM 2588 / NCIB 11800 / UQM 2034)
Subsystem of Path2Models BMID000000140524, a genome-scale metabolic model of Chitinophaga pinensis (strain ATCC 43595 / DSM 2588 / NCIB 11800 / UQM 2034). It holds 1 reaction and 5 genes.
The model assigns no subsystems; reactions are grouped by the KEGG pathway of their KEGG reaction, so a group may be only a fragment of its pathway. Arrows are two-way because the pipeline did not curate directions.

reaction | equation | compartment | EC | gene rule | PMID
MNXR358_i: Acetyl-CoA:carbon-dioxide ligase (ADP-forming) | H(+) + malonyl-CoA(5-) + ADP + phosphate <=> acetyl-CoA(4-) + ATP + bicarbonate | intracellular | 6.4.1.2 | Cpin_1521 or Cpin_1659 or Cpin_1660 or Cpin_3664 or Cpin_6634 | -